One subsystem of Path2Models BMID000000142004, a genome-scale metabolic model of Mycobacterium leprae (strain TN): 7 reactions and 10 genes.
The model assigns no subsystems; reactions are grouped by the KEGG pathway of their KEGG reaction, so a group may be only a fragment of its pathway. Arrows are two-way because the pipeline did not curate directions.

1. alpha-Pinene dehydrogenase, EC 1.14.-.-
   H2O + Myrtenol + an oxidized electron acceptor ⇌ AH2 + dioxygen + alpha-pinene  (intracellular)
   Genes: ML2088

2. alpha-Pinene monooxygenase, EC 1.14.-.-
   H2O + pinocarveol ⇌ 2 H(+) + dioxygen + alpha-pinene + 2 e(-)  (intracellular)
   Genes: ML2088

3. limonene-1,2-epoxide hydrolase, EC 3.3.2.8
   H2O + (4R)-limonene 1beta,2beta-epoxide ⇌ (1S,2S,4R)-limonene-1,2-diol  (intracellular)
   Genes: ML0984

4. Aldehyde:NAD+ oxidoreductase, EC 1.2.1.3
   H2O + perillyl aldehyde + NAD(+) ⇌ 2 H(+) + NADH(2-) + perillate  (intracellular)
   Genes: ML2639

5. trans-2-Methyl-5-isopropylhexa-2,5-dienoyl-CoA hydro-lyase, EC 4.2.1.17
   3-Hydroxy-2,6-dimethyl-5-methylene-heptanoyl-CoA ⇌ trans-2-Methyl-5-isopropylhexa-2,5-dienoyl-CoA + H2O  (intracellular)
   Genes: ML0120 or ML1241 or ML1724 or ML2118 or ML2161 or ML2401 or ML2402

6. cis-2-Methyl-5-isopropylhexa-2,5-dienoyl-CoA hydro-lyase, EC 4.2.1.17
   3-Hydroxy-2,6-dimethyl-5-methylene-heptanoyl-CoA ⇌ cis-2-Methyl-5-isopropylhexa-2,5-dienoyl-CoA + H2O  (intracellular)
   Genes: ML0120 or ML1241 or ML1724 or ML2118 or ML2161 or ML2401 or ML2402

7. limonene-1,2-epoxide hydrolase, EC 3.3.2.8
   H2O + a (4S)-1,2-epoxymenth-8-ene ⇌ (1R,2R,4S)-limonene-1,2-diol  (intracellular)
   Genes: ML0984

Subsystem: Limonene and pinene degradation